One subsystem of AGORA2 Escherichia coli 2749250, a genome-scale metabolic model of Escherichia coli 2749250, version 2.01: 19 reactions and 12 genes.

reaction | equation | compartment | EC | gene rule | PMID
8-amino-7-oxononanoate synthase | L-alanine + proton + Pimeloyl-CoA ⇌ 8-Amino-7-oxononanoate + Carbon dioxide + Coenzyme A | cytosol | 2.3.1.47 | - | -
adenosylmethionine-8-amino-7-oxononanoate transaminase | 8-Amino-7-oxononanoate + S-Adenosyl-L-methionine ⇌ S-Adenosyl-4-methylthio-2-oxobutanoate + 7,8-Diaminononanoate | cytosol | 2.6.1.62 | 1116011.3.846.peg | -
dethiobiotin synthase | ATP + Carbon dioxide + 7,8-Diaminononanoate → ADP + Dethiobiotin + 3 proton + hydrogenphosphate | cytosol | 6.3.3.3 | 1116011.3.1778.peg or 1116011.3.850.peg | -
Biotin synthase | S-Adenosyl-L-methionine + Dethiobiotin + Sulfur → Biotin + 5-Deoxyadenosine + proton + L-methionine | cytosol | 2.8.1.6 | 1116011.3.847.peg | -
Biotin-amide amidohydrolase | Biotin amide + Water ⇌ Biotin + Ammonium | cytosol | - | EC2749250_RS03795 or WP_001298964.1 | -
Biotin sulfoxide reductase | d-biotin d-sulfoxide + proton + Nicotinamide adenine dinucleotide - reduced → Biotin + Water + Nicotinamide adenine dinucleotide | cytosol | 1.-.-.- | EC2749250_RS05370 | -
Biotin sulfoxide reductase | d-biotin d-sulfoxide + proton + Nicotinamide adenine dinucleotide phosphate - reduced → Biotin + Water + Nicotinamide adenine dinucleotide phosphate | cytosol | 1.-.-.- | EC2749250_RS05370 | -
biotin-carboxyl-carrier-protein:carbon-dioxide ligase (ADP-forming) | Holocarboxylase (biotin covalent bound to Lys residue of apoC) + ATP + Bicarbonate → ADP + Carboxybiotin-carboxyl-carrier protein + proton + hydrogenphosphate | cytosol | - | (EC2749250_RS04045 and unknown gene and EC2749250_RS06415 and EC2749250_RS06420) or WP_000815510.1 | -
Biotinidase (Biotin) | Biocytin + Water → Biotin + L-lysine | cytosol | 3.5.1.12 | WP_001298964.1 or EC2749250_RS03795 | -
Malonyl-CoA methyltransferase BioC | S-Adenosyl-L-methionine + Malonyl-CoA → S-Adenosyl-L-homocysteine + Malonyl-CoA methyl ester | cytosol | 2.1.1.197 | - | -
Malonyl-CoA condensation catalyzed by FabH | proton + Malonyl-[acyl-carrier protein] + Malonyl-CoA methyl ester → 3-ketoglutaryl-ACP methyl ester + Carbon dioxide + Coenzyme A | cytosol | - | - | -
3-ketoacyl-ACP-reductase (FabG) | 3-ketoglutaryl-ACP methyl ester + proton + Nicotinamide adenine dinucleotide phosphate - reduced → 3-hydroxyglutaryl-ACP methyl ester + Nicotinamide adenine dinucleotide phosphate | cytosol | - | - | -
3-hydroxyacyl-ACP-dehydratase (FabZ) | 3-hydroxyglutaryl-ACP methyl ester → Enoylglutaryl-ACP methyl ester + Water | cytosol | - | - | -
Enoyl-ACP-reductase (FabI) | Enoylglutaryl-ACP methyl ester + proton + Nicotinamide adenine dinucleotide phosphate - reduced → Glutaryl-ACP methyl ester + Nicotinamide adenine dinucleotide phosphate | cytosol | - | - | -
Glutaryl-ACP condensation catalyzed by FabB or FabF | Glutaryl-ACP methyl ester + proton + Malonyl-[acyl-carrier protein] → 3-ketopimeloyl-ACP methyl ester + acyl carrier protein + Carbon dioxide | cytosol | - | - | -
3-ketoacyl-ACP-reductase (FabG) | 3-ketopimeloyl-ACP methyl ester + proton + Nicotinamide adenine dinucleotide phosphate - reduced → 3-hydroxypimeloyl-ACP methyl ester + Nicotinamide adenine dinucleotide phosphate | cytosol | - | - | -
3-hydroxyacyl-ACP-dehydratase (FabZ) | 3-hydroxypimeloyl-ACP methyl ester → Enoylpimeloyl-ACP methyl ester + Water | cytosol | - | - | -
Enoyl-ACP-reductase (FabI) | Enoylpimeloyl-ACP methyl ester + proton + Nicotinamide adenine dinucleotide phosphate - reduced → Nicotinamide adenine dinucleotide phosphate + Pimeloyl-ACP methyl ester | cytosol | - | - | -
Cleavage of ester from pimeloyl-ACP methyl ester (BioH) | Water + Pimeloyl-ACP methyl ester → proton + methanol + Pimeloyl-ACP | cytosol | 3.1.1.85 | 1116011.3.3863_4.peg | -

Genes: 1116011.3.846.peg, EC2749250_RS03795, WP_001298964.1, EC2749250_RS05370, EC2749250_RS04045, EC2749250_RS06415, EC2749250_RS06420, WP_000815510.1, 1116011.3.847.peg, 1116011.3.1778.peg, 1116011.3.850.peg, 1116011.3.3863_4.peg

Subsystem: Biotin metabolism